Riboflavin metabolism in Bacteroidales bacterium 45-6
Subsystem of 1895719.0 (lanl/friendlyNets), a genome-scale metabolic model of Bacteroidales bacterium 45-6. It holds 10 reactions and 5 genes.
The model file names no subsystems; reactions are grouped by the subsystem or pathway that their identifiers have in BiGG, VMH, KEGG or MetaCyc, so a group may be only a fragment of its pathway.

- D-Ribulose5-phosphate -> Formate + 3-4-dihydroxy-2-butanone4-phosphate + H+ in the cytosol. D-ribulose 5-phosphate formate-lyase (L-3,4-dihydroxybutan-2-one 4-phosphate-forming) (EC 4.1.99.12), encoded by OJU49018.1.
- 4--1-D-Ribitylamino-5-aminouracil + 3-4-dihydroxy-2-butanone4-phosphate -> 6-7-Dimethyl-8--1-D-ribityllumazine + 2 H2O + Phosphate + H+ in the cytosol. 5-amino-6-(D-ribitylamino)uracil butanedionetransferase (EC 2.5.1.78), encoded by OJU55728.1.
- H+ + 2 6-7-Dimethyl-8--1-D-ribityllumazine -> Riboflavin + 4--1-D-Ribitylamino-5-aminouracil in the cytosol. 6,7-Dimethyl-8-(1-D-ribityl)lumazine:6,7-dimethyl-8-(1-D-ribityl)lumazine 2,3-butanediyltransferase (EC 2.5.1.9), encoded by OJU55722.1.
- Riboflavin + ATP -> FMN + ADP + H+ in the cytosol. ATP:riboflavin 5'-phosphotransferase (EC 2.7.1.26), encoded by OJU55363.1.
- ATP + FMN -> PPi + FAD in the cytosol. ATP:FMN adenylyltransferase (EC 2.7.7.2), encoded by OJU55363.1.
- 3 H2O + GTP -> 2,5-Diamino-6-(5'-phosphoribosylamino)-4-pyrimidineone + PPi + Formate + 3 H+ in the cytosol. GTP 7,8-8,9-dihydrolase (diphosphate-forming) (EC 3.5.4.25), encoded by OJU49018.1.
- H2O + H+ + 2,5-Diamino-6-(5'-phosphoribosylamino)-4-pyrimidineone -> 5-Amino-6--5-phosphoribosylaminouracil + NH3 in the cytosol. 2,5-Diamino-6-hydroxy-4-(5-phosphoribosylamino)-pyrimidine 2-aminohydrolase (EC 3.5.4.26), encoded by OJU54388.1.
- 5-Amino-6--5-phosphoribitylaminouracil + NADP <-> NADPH + H+ + 5-Amino-6--5-phosphoribosylaminouracil in the cytosol. 5-amino-6-(5-phosphoribitylamino)uracil:NADP+ 1'-oxidoreductase (EC 1.1.1.193), encoded by OJU54388.1.
- NADH + H+ + 2,5-Diamino-6-(5'-phosphoribosylamino)-4-pyrimidineone -> NAD + 2,5-diamino-6-ribitylamino-4(3H)-pyrimidinone 5'-phosphate in the cytosol. 2,5-diamino-6-(5-phospho-D-ribitylamino)pyrimidin-4(3H)-one:NAD+ 1'-oxidoreductase (EC 1.1.1.302), no gene assigned.
- 2,5-diamino-6-ribitylamino-4(3H)-pyrimidinone 5'-phosphate + H2O + H+ -> NH3 + 5-Amino-6--5-phosphoribitylaminouracil in the cytosol. 2,5-diamino-6-ribitylamino-4(3H)-pyrimidinone 5'-phosphate deaminase (EC 3.5.4.-), encoded by OJU54388.1.